Fatty acid biosynthesis in Staphylococcus haemolyticus JCSC1435
Subsystem of KBase model GCF_000009865.1, a genome-scale metabolic model of Staphylococcus haemolyticus JCSC1435. It holds 29 reactions and 11 genes.
The model file names no subsystems; reactions are grouped by the subsystem or pathway that their identifiers have in BiGG, VMH, KEGG or MetaCyc, so a group may be only a fragment of its pathway.

1. biotin-carboxyl-carrier-protein:carbon-dioxide ligase (ADP-forming) (rxn06672_c0), EC 6.3.4.14
   ATP + H2CO3 + Holo-[carboxylase] ⇌ ADP + Phosphate + H+ + Carboxybiotin-carboxyl-carrier protein  (cytosol)
   Genes: SH_RS06780 and SH_RS07095 and SH_RS06785

2. Dodecanoyl-[acyl-carrier protein]:malonyl-CoA C-acyltransferase(decarboxylating, oxoacyl- and enoyl-reducing) (rxn05324_c0), EC 1.3.1.9, 2.3.1.86
   NADH + 2 H+ + (2E)-Dodecenoyl-[acp] → NAD + Dodecanoyl-ACP  (cytosol)
   Genes: SH_RS09470

3. dodecanoyl-[acyl-carrier-protein]:malonyl-[acyl-carrier-protein] C-acyltransferase (decarboxylating) (rxn05345_c0), EC 2.3.1.179, 2.3.1.180, 2.3.1.41
   Dodecanoyl-ACP + Malonyl-acyl-carrierprotein- → CO2 + 3-oxotetradecanoyl-acp + ACP  (cytosol)
   Genes: SH_RS09595 and SH_RS09590

4. (3R)-3-Hydroxytetradecanoyl-[acyl-carrier-protein]:NADP+ oxidoreductase (rxn05342_c0), EC 1.1.1.100, 2.3.1.85, 2.3.1.86
   NADP + HMA ⇌ NADPH + 3-oxotetradecanoyl-acp  (cytosol)
   Genes: SH_RS08200

5. [Acyl-carrier-protein] acetyltransferase (rxn05458_c0)
   CoA + H+ + hexadecanoyl-acp ⇌ Palmitoyl-CoA + ACP  (cytosol)
   Genes: SH_RS08205

6. Malonyl-CoA:[acyl-carrier-protein] S-malonyltransferase (rxn05465_c0), EC 2.3.1.39, 2.3.1.85, 2.3.1.86
   H+ + Malonyl-CoA + ACP ⇌ CoA + Malonyl-acyl-carrierprotein-  (cytosol)
   Genes: SH_RS08205

7. butyryl-[acyl-carrier protein]:malonyl-[acyl-carrier-protein] C-acyltransferase (decarboxylating) (rxn05346_c0), EC 2.3.1.179, 2.3.1.180, 2.3.1.41
   Butyryl-ACP + Malonyl-acyl-carrierprotein- → CO2 + 3-Oxohexanoyl-[acp] + ACP  (cytosol)
   Genes: SH_RS09595 and SH_RS09590

8. (3R)-3-Hydroxyhexanoyl-[acyl-carrier-protein]:NADP+ oxidoreductase (rxn05337_c0), EC 1.1.1.100, 2.3.1.85, 2.3.1.86
   NADP + D-3-Hydroxyhexanoyl-[acp] ⇌ NADPH + 3-Oxohexanoyl-[acp]  (cytosol)
   Genes: SH_RS08200

9. acetyl-CoA:[acyl-carrier-protein] S-acetyltransferase (rxn05349_c0), EC 2.3.1.179, 2.3.1.180, 2.3.1.38
   Acetyl-CoA + ACP ⇌ CoA + Acetyl-ACP  (cytosol)
   Genes: SH_RS09595 and SH_RS09590

10. Acyl-[acyl-carrier-protein]:malonyl-[acyl-carrier-protein] C-acyltransferase (decarboxylating) (rxn05347_c0), EC 2.3.1.179, 2.3.1.180, 2.3.1.41
   Malonyl-acyl-carrierprotein- + Acetyl-ACP → CO2 + Acetoacetyl-ACP + ACP  (cytosol)
   Genes: SH_RS09595 and SH_RS09590

11. (3R)-3-Hydroxybutanoyl-[acyl-carrier protein]:NADP+ oxidoreductase (rxn05339_c0), EC 1.1.1.100, 2.3.1.85, 2.3.1.86
   NADP + (R)-3-Hydroxybutanoyl-[acyl-carrier protein] ⇌ NADPH + Acetoacetyl-ACP  (cytosol)
   Genes: SH_RS08200

12. hexanoyl-[acyl-carrier protein]:malonyl-[acyl-carrier-protein] C-acyltransferase (decarboxylating) (rxn05350_c0), EC 2.3.1.179, 2.3.1.180, 2.3.1.41
   H+ + Hexanoyl-ACP + Malonyl-acyl-carrierprotein- → CO2 + 3-oxooctanoyl-acp + ACP  (cytosol)
   Genes: SH_RS09595 and SH_RS09590

13. (3R)-3-Hydroxyoctanoyl-[acyl-carrier-protein]:NADP+ oxidoreductase (rxn05341_c0), EC 1.1.1.100, 2.3.1.85, 2.3.1.86
   NADP + (R)-3-Hydroxyoctanoyl-[acyl-carrier protein] ⇌ NADPH + H+ + 3-oxooctanoyl-acp  (cytosol)
   Genes: SH_RS08200

14. Decanoyl-[acyl-carrier protein]:malonyl-[acyl-carrier-protein] C-acyltransferase (decarboxylating) (rxn05348_c0), EC 2.3.1.179, 2.3.1.180, 2.3.1.41
   Decanoyl-ACP + Malonyl-acyl-carrierprotein- → CO2 + 3-oxododecanoyl-acp + ACP  (cytosol)
   Genes: SH_RS09595 and SH_RS09590

15. (3R)-3-Hydroxydodecanoyl-[acyl-carrier-protein]:NADP+ oxidoreductase (rxn05340_c0), EC 1.1.1.100, 2.3.1.85, 2.3.1.86
   NADP + D-3-Hydroxydodecanoyl-[acp] ⇌ NADPH + 3-oxododecanoyl-acp  (cytosol)
   Genes: SH_RS08200

16. Tetradecanoyl-[acyl-carrier protein]:malonyl-[acyl-carrier-protein] C-acyltransferase (decarboxylating) (rxn05344_c0), EC 2.3.1.179, 2.3.1.180, 2.3.1.41
   Myristoyl-ACP + Malonyl-acyl-carrierprotein- → CO2 + 3-oxohexadecanoyl-acp + ACP  (cytosol)
   Genes: SH_RS09595 and SH_RS09590

17. (3R)-3-Hydroxypalmitoyl-[acyl-carrier-protein]:NADP+ oxidoreductase (rxn05336_c0), EC 1.1.1.100, 2.3.1.85, 2.3.1.86
   NADP + R-3-hydroxypalmitoyl-acyl-carrierprotein- ⇌ NADPH + 3-oxohexadecanoyl-acp  (cytosol)
   Genes: SH_RS08200

18. Octanoyl-[acyl-carrier protein]:malonyl-[acyl-carrier-protein] C-acyltransferase (decarboxylating) (rxn05343_c0), EC 2.3.1.179, 2.3.1.180, 2.3.1.41
   Octanoyl-ACP + Malonyl-acyl-carrierprotein- → CO2 + 3-oxodecanoyl-acp + ACP  (cytosol)
   Genes: SH_RS09595 and SH_RS09590

19. (3R)-3-Hydroxydecanoyl-[acyl-carrier-protein]:NADP+ oxidoreductase (rxn05338_c0), EC 1.1.1.100, 2.3.1.85, 2.3.1.86
   NADP + (R)-3-Hydroxydecanoyl-[acyl-carrier protein] ⇌ NADPH + H+ + 3-oxodecanoyl-acp  (cytosol)
   Genes: SH_RS08200

20. Decanoyl-[acyl-carrier protein]:malonyl-CoA C-acyltransferase(decarboxylating, oxoacyl- and enoyl-reducing) (rxn05327_c0), EC 1.3.1.9, 2.3.1.86
   NADH + 2 H+ + (2E)-Decenoyl-[acp] → NAD + Decanoyl-ACP  (cytosol)
   Genes: SH_RS09470

21. Butyryl-[acyl-carrier protein]:malonyl-CoA C-acyltransferase(decarboxylating, oxoacyl- and enoyl-reducing) (rxn05322_c0), EC 1.3.1.9, 2.3.1.86
   NADH + 2 H+ + But-2-enoyl-[acyl-carrier protein] → NAD + Butyryl-ACP  (cytosol)
   Genes: SH_RS09470

22. rxn07579 (rxn07579_c0), EC 1.3.1.-, 1.3.1.9
   NADH + H+ + (2E)-Octadecenoyl-[acp] ⇌ NAD + Stearoyl-[acyl-carrier protein]  (cytosol)
   Genes: SH_RS09470

23. fatty-acid--CoA ligase (hexadecenoate), peroxisomal (rxn09450_c0)
   ATP + CoA + hexadecenoate → PPi + AMP + Hexadecenoyl-CoA  (cytosol)
   Genes: SH_RS11670

24. Octanoyl-[acyl-carrier protein]:malonyl-CoA C-acyltransferase(decarboxylating, oxoacyl- and enoyl-reducing) (rxn05325_c0), EC 1.3.1.9, 2.3.1.86
   NADH + H+ + (2E)-Octenoyl-[acp] → NAD + Octanoyl-ACP  (cytosol)
   Genes: SH_RS09470

25. Palmitate:CoA ligase (AMP-forming) (rxn00947_c0), EC 6.2.1.3
   ATP + CoA + Palmitate → PPi + AMP + H+ + Palmitoyl-CoA  (cytosol)
   Genes: SH_RS11670

26. Acetyl-CoA:carbon-dioxide ligase (ADP-forming) (rxn00533_c0), EC 6.4.1.2
   ATP + Acetyl-CoA + H2CO3 ⇌ ADP + Phosphate + H+ + Malonyl-CoA  (cytosol)
   Genes: SH_RS06405 or SH_RS06400

27. Hexadecanoyl-[acyl-carrier protein]:malonyl-CoA C-acyltransferase(decarboxylating, oxoacyl- and enoyl-reducing) (rxn05328_c0), EC 1.3.1.9, 2.3.1.86
   NADH + H+ + (2E)-Hexadecenoyl-[acp] → NAD + hexadecanoyl-acp  (cytosol)
   Genes: SH_RS09470

28. Tetradecanoyl-[acyl-carrier protein]:malonyl-CoA C-acyltransferase(decarboxylating, oxoacyl- and enoyl-reducing) (rxn05323_c0), EC 1.3.1.9, 2.3.1.86
   NADH + 2 H+ + (2E)-Tetradecenoyl-[acp] → NAD + Myristoyl-ACP  (cytosol)
   Genes: SH_RS09470

29. Hexanoyl-[acyl-carrier protein]:malonyl-CoA C-acyltransferase(decarboxylating, oxoacyl- and enoyl-reducing) (rxn05326_c0), EC 1.3.1.9, 2.3.1.86
   NADH + H+ + (2E)-Hexenoyl-[acp] → NAD + Hexanoyl-ACP  (cytosol)
   Genes: SH_RS09470

Genes: SH_RS09595, SH_RS09590, SH_RS06780, SH_RS07095, SH_RS06785, SH_RS09470, SH_RS08205, SH_RS08200, SH_RS11670, SH_RS06405, SH_RS06400